One subsystem of Shewanella_baltica_S4_bc04__testmultiplegenomes_RAST_fbamodel_SEED_model (TheMEMOLab/SalmonMicrobialGenomeAtlas_SMGA), a genome-scale metabolic model of Shewanella baltica: 14 reactions and 18 genes.
The model file names no subsystems; reactions are grouped by the subsystem or pathway that their identifiers have in BiGG, VMH, KEGG or MetaCyc, so a group may be only a fragment of its pathway.

- (S)-3-Hydroxyhexadecanoyl-CoA ⇌ H2O + (2E)-Hexadecenoyl-CoA in the cytosol_0. (S)-3-Hydroxyhexadecanoyl-CoA hydro-lyase (EC 4.2.1.17, 4.2.1.74), encoded by (Shewanella_baltica_S4_bc04__testmultiplegenomes.RAST.CDS.811 or Shewanella_baltica_S4_bc04__testmultiplegenomes.RAST.CDS.4924 or Shewanella_baltica_S4_bc04__testmultiplegenomes.RAST.CDS.2114 or Shewanella_baltica_S4_bc04__testmultiplegenomes.RAST.CDS.2113 or Shewanella_baltica_S4_bc04__testmultiplegenomes.RAST.CDS.4923 or Shewanella_baltica_S4_bc04__testmultiplegenomes.RAST.CDS.26) or (Shewanella_baltica_S4_bc04__testmultiplegenomes.RAST.CDS.3894 or Shewanella_baltica_S4_bc04__testmultiplegenomes.RAST.CDS.3895).
- NAD + (S)-Hydroxyhexanoyl-CoA ⇌ NADH + H+ + 3-Oxohexanoyl-CoA in the cytosol_0. (S)-Hydroxyhexanoyl-CoA:NAD+ oxidoreductase (EC 1.1.1.211, 1.1.1.35), encoded by Shewanella_baltica_S4_bc04__testmultiplegenomes.RAST.CDS.2114 or Shewanella_baltica_S4_bc04__testmultiplegenomes.RAST.CDS.2113 or Shewanella_baltica_S4_bc04__testmultiplegenomes.RAST.CDS.26.
- Acetyl-CoA + Butyryl-CoA ⇌ CoA + 3-Oxohexanoyl-CoA in the cytosol_0. butanoyl CoA acetyl CoA C butanoyltransferase (EC 2.3.1.16, 2.3.1.9), encoded by (Shewanella_baltica_S4_bc04__testmultiplegenomes.RAST.CDS.2112 or Shewanella_baltica_S4_bc04__testmultiplegenomes.RAST.CDS.2111 or Shewanella_baltica_S4_bc04__testmultiplegenomes.RAST.CDS.25 or Shewanella_baltica_S4_bc04__testmultiplegenomes.RAST.CDS.2109 or Shewanella_baltica_S4_bc04__testmultiplegenomes.RAST.CDS.24 or Shewanella_baltica_S4_bc04__testmultiplegenomes.RAST.CDS.2110) or (Shewanella_baltica_S4_bc04__testmultiplegenomes.RAST.CDS.3901 or Shewanella_baltica_S4_bc04__testmultiplegenomes.RAST.CDS.3902).
- (S)-Hydroxyhexanoyl-CoA ⇌ H2O + (2E)-Hexenoyl-CoA in the cytosol_0. (S)-Hydroxyhexanoyl-CoA hydro-lyase (EC 4.2.1.-, 4.2.1.17, 4.2.1.74), encoded by (Shewanella_baltica_S4_bc04__testmultiplegenomes.RAST.CDS.3895 or Shewanella_baltica_S4_bc04__testmultiplegenomes.RAST.CDS.3894) or (Shewanella_baltica_S4_bc04__testmultiplegenomes.RAST.CDS.26 or Shewanella_baltica_S4_bc04__testmultiplegenomes.RAST.CDS.4923 or Shewanella_baltica_S4_bc04__testmultiplegenomes.RAST.CDS.2113 or Shewanella_baltica_S4_bc04__testmultiplegenomes.RAST.CDS.4924 or Shewanella_baltica_S4_bc04__testmultiplegenomes.RAST.CDS.2114 or Shewanella_baltica_S4_bc04__testmultiplegenomes.RAST.CDS.811).
- Acetyl-CoA + Hexanoyl-CoA ⇌ CoA + 3-Oxooctanoyl-CoA in the cytosol_0. Hexanoyl-CoA:acetyl-CoA C-acyltransferase (EC 2.3.1.16), encoded by (Shewanella_baltica_S4_bc04__testmultiplegenomes.RAST.CDS.2110 or Shewanella_baltica_S4_bc04__testmultiplegenomes.RAST.CDS.2111 or Shewanella_baltica_S4_bc04__testmultiplegenomes.RAST.CDS.2112 or Shewanella_baltica_S4_bc04__testmultiplegenomes.RAST.CDS.25 or Shewanella_baltica_S4_bc04__testmultiplegenomes.RAST.CDS.2109 or Shewanella_baltica_S4_bc04__testmultiplegenomes.RAST.CDS.24) or (Shewanella_baltica_S4_bc04__testmultiplegenomes.RAST.CDS.3901 or Shewanella_baltica_S4_bc04__testmultiplegenomes.RAST.CDS.3902).
- (S)-Hydroxydecanoyl-CoA ⇌ H2O + (2E)-Decenoyl-CoA in the cytosol_0. (S)-Hydroxydecanoyl-CoA hydro-lyase (EC 4.2.1.17, 4.2.1.74), encoded by (Shewanella_baltica_S4_bc04__testmultiplegenomes.RAST.CDS.4924 or Shewanella_baltica_S4_bc04__testmultiplegenomes.RAST.CDS.2114 or Shewanella_baltica_S4_bc04__testmultiplegenomes.RAST.CDS.811 or Shewanella_baltica_S4_bc04__testmultiplegenomes.RAST.CDS.26 or Shewanella_baltica_S4_bc04__testmultiplegenomes.RAST.CDS.4923 or Shewanella_baltica_S4_bc04__testmultiplegenomes.RAST.CDS.2113) or (Shewanella_baltica_S4_bc04__testmultiplegenomes.RAST.CDS.3895 or Shewanella_baltica_S4_bc04__testmultiplegenomes.RAST.CDS.3894).
- (S)-3-Hydroxydodecanoyl-CoA ⇌ H2O + (2E)-Dodecenoyl-CoA in the cytosol_0. (S)-3-Hydroxydodecanoyl-CoA hydro-lyase (EC 4.2.1.17, 4.2.1.74), encoded by (Shewanella_baltica_S4_bc04__testmultiplegenomes.RAST.CDS.4923 or Shewanella_baltica_S4_bc04__testmultiplegenomes.RAST.CDS.26 or Shewanella_baltica_S4_bc04__testmultiplegenomes.RAST.CDS.2113 or Shewanella_baltica_S4_bc04__testmultiplegenomes.RAST.CDS.4924 or Shewanella_baltica_S4_bc04__testmultiplegenomes.RAST.CDS.2114 or Shewanella_baltica_S4_bc04__testmultiplegenomes.RAST.CDS.811) or (Shewanella_baltica_S4_bc04__testmultiplegenomes.RAST.CDS.3895 or Shewanella_baltica_S4_bc04__testmultiplegenomes.RAST.CDS.3894).
- Acetyl-CoA + Octanoyl-CoA ⇌ CoA + 3-Oxodecanoyl-CoA in the cytosol_0. Octanoyl-CoA:acetyl-CoA C-acyltransferase (EC 2.3.1.16), encoded by (Shewanella_baltica_S4_bc04__testmultiplegenomes.RAST.CDS.25 or Shewanella_baltica_S4_bc04__testmultiplegenomes.RAST.CDS.2112 or Shewanella_baltica_S4_bc04__testmultiplegenomes.RAST.CDS.2111 or Shewanella_baltica_S4_bc04__testmultiplegenomes.RAST.CDS.24 or Shewanella_baltica_S4_bc04__testmultiplegenomes.RAST.CDS.2109 or Shewanella_baltica_S4_bc04__testmultiplegenomes.RAST.CDS.2110) or (Shewanella_baltica_S4_bc04__testmultiplegenomes.RAST.CDS.2109 or Shewanella_baltica_S4_bc04__testmultiplegenomes.RAST.CDS.24 or Shewanella_baltica_S4_bc04__testmultiplegenomes.RAST.CDS.25 or Shewanella_baltica_S4_bc04__testmultiplegenomes.RAST.CDS.2112 or Shewanella_baltica_S4_bc04__testmultiplegenomes.RAST.CDS.2111 or Shewanella_baltica_S4_bc04__testmultiplegenomes.RAST.CDS.2110) or (Shewanella_baltica_S4_bc04__testmultiplegenomes.RAST.CDS.3902 or Shewanella_baltica_S4_bc04__testmultiplegenomes.RAST.CDS.3901).
- Acetyl-CoA + Myristoyl-CoA ⇌ CoA + 3-Oxopalmitoyl-CoA in the cytosol_0. myristoyl-CoA:acetylCoA C-myristoyltransferase (EC 2.3.1.155, 2.3.1.16), encoded by (Shewanella_baltica_S4_bc04__testmultiplegenomes.RAST.CDS.2109 or Shewanella_baltica_S4_bc04__testmultiplegenomes.RAST.CDS.24 or Shewanella_baltica_S4_bc04__testmultiplegenomes.RAST.CDS.2111 or Shewanella_baltica_S4_bc04__testmultiplegenomes.RAST.CDS.2112 or Shewanella_baltica_S4_bc04__testmultiplegenomes.RAST.CDS.25 or Shewanella_baltica_S4_bc04__testmultiplegenomes.RAST.CDS.2110) or (Shewanella_baltica_S4_bc04__testmultiplegenomes.RAST.CDS.3902 or Shewanella_baltica_S4_bc04__testmultiplegenomes.RAST.CDS.3901).
- (S)-Hydroxyoctanoyl-CoA ⇌ H2O + (2E)-Octenoyl-CoA in the cytosol_0. (S)-Hydroxyoctanoyl-CoA hydro-lyase (EC 4.2.1.17, 4.2.1.74), encoded by (Shewanella_baltica_S4_bc04__testmultiplegenomes.RAST.CDS.2113 or Shewanella_baltica_S4_bc04__testmultiplegenomes.RAST.CDS.26 or Shewanella_baltica_S4_bc04__testmultiplegenomes.RAST.CDS.4923 or Shewanella_baltica_S4_bc04__testmultiplegenomes.RAST.CDS.811 or Shewanella_baltica_S4_bc04__testmultiplegenomes.RAST.CDS.2114 or Shewanella_baltica_S4_bc04__testmultiplegenomes.RAST.CDS.4924) or (Shewanella_baltica_S4_bc04__testmultiplegenomes.RAST.CDS.3894 or Shewanella_baltica_S4_bc04__testmultiplegenomes.RAST.CDS.3895).
- Acetyl-CoA + Decanoyl-CoA ⇌ CoA + 3-Oxododecanoyl-CoA in the cytosol_0. Decanoyl-CoA:acetyl-CoA C-acyltransferase (EC 2.3.1.16), encoded by (Shewanella_baltica_S4_bc04__testmultiplegenomes.RAST.CDS.2109 or Shewanella_baltica_S4_bc04__testmultiplegenomes.RAST.CDS.24 or Shewanella_baltica_S4_bc04__testmultiplegenomes.RAST.CDS.2112 or Shewanella_baltica_S4_bc04__testmultiplegenomes.RAST.CDS.2111 or Shewanella_baltica_S4_bc04__testmultiplegenomes.RAST.CDS.25 or Shewanella_baltica_S4_bc04__testmultiplegenomes.RAST.CDS.2110) or (Shewanella_baltica_S4_bc04__testmultiplegenomes.RAST.CDS.24 or Shewanella_baltica_S4_bc04__testmultiplegenomes.RAST.CDS.2109 or Shewanella_baltica_S4_bc04__testmultiplegenomes.RAST.CDS.25 or Shewanella_baltica_S4_bc04__testmultiplegenomes.RAST.CDS.2112 or Shewanella_baltica_S4_bc04__testmultiplegenomes.RAST.CDS.2111 or Shewanella_baltica_S4_bc04__testmultiplegenomes.RAST.CDS.2110) or (Shewanella_baltica_S4_bc04__testmultiplegenomes.RAST.CDS.3901 or Shewanella_baltica_S4_bc04__testmultiplegenomes.RAST.CDS.3902).
- H2O + Palmitoyl-CoA → CoA + H+ + Palmitate in the cytosol_0. Palmitoyl-CoA hydrolase (EC 3.1.2.2, 3.1.2.22), encoded by Shewanella_baltica_S4_bc04__testmultiplegenomes.RAST.CDS.2032 or Shewanella_baltica_S4_bc04__testmultiplegenomes.RAST.CDS.2033.
- (S)-3-Hydroxytetradecanoyl-CoA ⇌ H2O + (2E)-Tetradecenoyl-CoA in the cytosol_0. (S)-3-Hydroxytetradecanoyl-CoA hydro-lyase (EC 4.2.1.17, 4.2.1.74), encoded by (Shewanella_baltica_S4_bc04__testmultiplegenomes.RAST.CDS.4924 or Shewanella_baltica_S4_bc04__testmultiplegenomes.RAST.CDS.2114 or Shewanella_baltica_S4_bc04__testmultiplegenomes.RAST.CDS.811 or Shewanella_baltica_S4_bc04__testmultiplegenomes.RAST.CDS.4923 or Shewanella_baltica_S4_bc04__testmultiplegenomes.RAST.CDS.26 or Shewanella_baltica_S4_bc04__testmultiplegenomes.RAST.CDS.2113) or (Shewanella_baltica_S4_bc04__testmultiplegenomes.RAST.CDS.3894 or Shewanella_baltica_S4_bc04__testmultiplegenomes.RAST.CDS.3895).
- Acetyl-CoA + Lauroyl-CoA ⇌ CoA + 3-Oxotetradecanoyl-CoA in the cytosol_0. Lauroyl-CoA:acetyl-CoA C-acyltransferase (EC 2.3.1.16), encoded by (Shewanella_baltica_S4_bc04__testmultiplegenomes.RAST.CDS.25 or Shewanella_baltica_S4_bc04__testmultiplegenomes.RAST.CDS.2111 or Shewanella_baltica_S4_bc04__testmultiplegenomes.RAST.CDS.2112 or Shewanella_baltica_S4_bc04__testmultiplegenomes.RAST.CDS.2109 or Shewanella_baltica_S4_bc04__testmultiplegenomes.RAST.CDS.24 or Shewanella_baltica_S4_bc04__testmultiplegenomes.RAST.CDS.2110) or (Shewanella_baltica_S4_bc04__testmultiplegenomes.RAST.CDS.2112 or Shewanella_baltica_S4_bc04__testmultiplegenomes.RAST.CDS.2111 or Shewanella_baltica_S4_bc04__testmultiplegenomes.RAST.CDS.25 or Shewanella_baltica_S4_bc04__testmultiplegenomes.RAST.CDS.2109 or Shewanella_baltica_S4_bc04__testmultiplegenomes.RAST.CDS.24 or Shewanella_baltica_S4_bc04__testmultiplegenomes.RAST.CDS.2110) or (Shewanella_baltica_S4_bc04__testmultiplegenomes.RAST.CDS.3901 or Shewanella_baltica_S4_bc04__testmultiplegenomes.RAST.CDS.3902).

Genes: Shewanella_baltica_S4_bc04__testmultiplegenomes.RAST.CDS.811, Shewanella_baltica_S4_bc04__testmultiplegenomes.RAST.CDS.4924, Shewanella_baltica_S4_bc04__testmultiplegenomes.RAST.CDS.2114, Shewanella_baltica_S4_bc04__testmultiplegenomes.RAST.CDS.2113, Shewanella_baltica_S4_bc04__testmultiplegenomes.RAST.CDS.4923, Shewanella_baltica_S4_bc04__testmultiplegenomes.RAST.CDS.26, Shewanella_baltica_S4_bc04__testmultiplegenomes.RAST.CDS.3894, Shewanella_baltica_S4_bc04__testmultiplegenomes.RAST.CDS.3895, Shewanella_baltica_S4_bc04__testmultiplegenomes.RAST.CDS.2112, Shewanella_baltica_S4_bc04__testmultiplegenomes.RAST.CDS.2111, Shewanella_baltica_S4_bc04__testmultiplegenomes.RAST.CDS.25, Shewanella_baltica_S4_bc04__testmultiplegenomes.RAST.CDS.2109, Shewanella_baltica_S4_bc04__testmultiplegenomes.RAST.CDS.24, Shewanella_baltica_S4_bc04__testmultiplegenomes.RAST.CDS.2110, Shewanella_baltica_S4_bc04__testmultiplegenomes.RAST.CDS.3901, Shewanella_baltica_S4_bc04__testmultiplegenomes.RAST.CDS.3902, Shewanella_baltica_S4_bc04__testmultiplegenomes.RAST.CDS.2032, Shewanella_baltica_S4_bc04__testmultiplegenomes.RAST.CDS.2033

Subsystem: Fatty acid elongation